A KEGG organism pathway
Organism: Puccinia striiformis f. sp. tritici (wheat yellow rust fungus) (Eukaryotes > Fungi > Basidiomycetes > Pucciniomycetes)
Projected from a reference pathway through KEGG orthologs, so not all of it need apply to this organism.

[Reactions]
- Hydrogen sulfide => L-Cysteine. O-Acetyl-L-serine + Hydrogen sulfide <=> L-Cysteine + Acetate (R00897, EC 2.5.1.47). Catalysed by cysteine synthase: Pst134EA_022881.

Name of this pathway: Sulfur cycle - Puccinia striiformis f. sp. tritici (wheat yellow rust fungus)
KEGG pathway pstr01320
Class: Pathway map
